One subsystem of Lactobacillus fermentum CECT 5716 (Tjmoutinho/Lactobacillus), a genome-scale metabolic model of Limosilactobacillus fermentum CECT 5716: 8 reactions and 12 genes.
The model file names no subsystems; reactions are grouped by the subsystem or pathway that their identifiers have in BiGG, VMH, KEGG or MetaCyc, so a group may be only a fragment of its pathway.

- ATP + Thiamin ⇌ AMP + TPP + H+ in the cytosol. ATP:thiamine diphosphotransferase (EC 2.7.6.2), encoded by 712938_._3_._peg_._1534.
- ATP + H+ + Thiamine phosphate ⇌ ADP + TPP in the cytosol. ATP:thiamin-phosphate phosphotransferase (EC 2.7.4.16), encoded by 712938_._3_._peg_._1463 or 712938_._3_._peg_._1464.
- H2O + Thiamin → H+ + Toxopyrimidine + 4-Methyl-5--2-hydroxyethyl-thiazole in the cytosol. Thiamin hydrolase (EC 3.5.99.2), encoded by 712938_._3_._peg_._346.
- ATP + Toxopyrimidine ⇌ ADP + H+ + 4-Amino-5-phosphomethyl-2-methylpyrimidine in the cytosol. ATP:4-amino-5-hydroxymethyl-2-methylpyrimidine 5-phosphotransferase (EC 2.7.1.49), encoded by 712938_._3_._peg_._933 or 712938_._3_._peg_._935 or 712938_._3_._peg_._936.
- ATP + H+ + 4-Amino-5-phosphomethyl-2-methylpyrimidine ⇌ ADP + 4-Amino-2-methyl-5-diphosphomethylpyrimidine in the cytosol. ATP:4-amino-2-methyl-5-phosphomethylpyrimidine phosphotransferase (EC 2.7.4.7), encoded by 712938_._3_._peg_._933 or 712938_._3_._peg_._935 or 712938_._3_._peg_._936.
- 4-Methyl-5--2-phosphoethyl-thiazole + 4-Amino-2-methyl-5-diphosphomethylpyrimidine ⇌ PPi + Thiamine phosphate in the cytosol. 2-methyl-4-amino-5-hydroxymethylpyrimidine-diphosphate:4-methyl-5-(2-phosphoethyl)-thiazole 2-methyl-4-aminopyridine-5-methenyltransferase (EC 2.5.1.3), encoded by 712938_._3_._peg_._934.
- ATP + 4-Methyl-5--2-hydroxyethyl-thiazole ⇌ ADP + H+ + 4-Methyl-5--2-phosphoethyl-thiazole in the cytosol. ATP:4-methyl-5-(2-hydroxyethyl)-thiazole 2-phosphotransferase (EC 2.7.1.50), encoded by 712938_._3_._peg_._937.
- Pyruvate + H+ + Glyceraldehyde3-phosphate → CO2 + 1-deoxy-D-xylulose5-phosphate in the cytosol. 1-Deoxy-D-xylulose-5-phosphate pyruvate-lyase (carboxylating) (EC 2.2.1.7), encoded by 712938_._3_._peg_._1208 or 712938_._3_._peg_._2046 or 712938_._3_._peg_._2047.

Subsystem: Thiamine metabolism